Plant polysaccharide degradation in Escherichia coli KTE95
Subsystem of AGORA2 Escherichia coli KTE95, a genome-scale metabolic model of Escherichia coli KTE95, version 2.01. It holds 6 reactions and 5 genes.

reaction | equation | compartment | EC | gene rule | PMID
UDP-apiose:apigenin 7-O-beta-D-glucoside 2-O-beta-D-apiofuranosyltransferase | Apigenin 7-O-beta-D-glucoside + UDP-apiose <-> Apigenin 7-O-[beta-D-apiosyl-(1->2)-beta-D-glucoside] + proton + UDP | cytosol | - | WGY_RS21205 | -
ATP:L-arabinose 1-phosphotransferase | L-arabinose + ATP <-> ADP + beta-L-Arabinose 1-phosphate | cytosol | - | WGY_RS02665 or WP_000144068.1 | -
a-galactosidase (melibiose) | Water + Melibiose -> D-Galactose + D-glucose | cytosol | 3.2.1.22 | WGY_RS01585 | -
a-galactosidase (stachyose) | Water + Stachyose <-> D-Galactose + Raffinose | cytosol | 3.2.1.22 | WGY_RS01585 | -
Raffinose galactohydrolase | Water + Raffinose -> D-Galactose + Sucrose | cytosol | 3.2.1.22 | WGY_RS01585 | -
Vicianin hydrolase | Benzaldehyde cyanohydrin + Vicianose <-> Water + (R)-Vicianin | cytosol | - | WGY_RS03745 | -

Genes: WGY_RS21205, WGY_RS02665, WP_000144068.1, WGY_RS01585, WGY_RS03745